A KEGG organism pathway
Organism: Wolbachia endosymbiont of Wiebesia pumilae (Prokaryotes > Bacteria > Alphaproteobacteria > Wolbachia)
Projected from a reference pathway through KEGG orthologs, so not all of it need apply to this organism.
Only part of this genome's gene assignments is listed here.

Genes:
  ligA (HUB92_05550): NAD-dependent DNA ligase LigA [K01972; EC 6.5.1.2]
  HUB92_04825: UvrD-helicase domain-containing protein [K03657; EC 5.6.2.4]
  uvrA (HUB92_02835): excinuclease ABC subunit A [K03701]
  uvrB (HUB92_05250): excinuclease ABC subunit B [K03702]
  uvrC (HUB92_02625): excinuclease ABC subunit C [K03703]

This pathway is Nucleotide excision repair - Wolbachia endosymbiont of Wiebesia pumilae.
KEGG pathway wew03420
Class: Genetic Information Processing > Replication and repair

Nucleotide excision repair (NER) is a mechanism to recognize and repair bulky DNA damage caused by compounds, environmental carcinogens, and exposure to UV-light. In humans hereditary defects in the NER pathway are linked to at least three diseases: xeroderma pigmentosum (XP), Cockayne syndrome (CS), and trichothiodystrophy (TTD). The repair of damaged DNA involves at least 30 polypeptides within two different sub-pathways of NER known as transcription-coupled repair (TCR-NER) and global genome repair (GGR-NER). TCR refers to the expedited repair of lesions located in the actively transcribed strand of genes by RNA polymerase II (RNAP II). In GGR-NER the first step of damage recognition involves XPC-hHR23B complex together with XPE complex (in prokaryotes, uvrAB complex). The following steps of GGR-NER and TCR-NER are similar.
